met_ana (SBRG/MetPath): Glycine and Serine Metabolism
Organism: Escherichia coli str. K-12 substr. MG1655
14 reactions and 15 genes.

reaction | equation | compartment | EC | gene rule | PMID
DSERDHr: D-serine dehydrogenase | NADP+ + D-Serine ⇌ 2-Aminomalonate semialdehyde + H+ + NADPH | cytosol | - | ydfG | -
LSERDHr: L-serine dehydrogenase | NADP+ + L-Serine ⇌ 2-Aminomalonate semialdehyde + H+ + NADPH | cytosol | 1.1.1.276 | ydfG | -
GLYCK2: Glycerate kinase | ATP + (R)-Glycerate → D-Glycerate 2-phosphate + ADP + H+ | cytosol | 2.7.1.165, 2.7.1.31 | garK | -
MTRPOX: N-methyltryptophan oxidase | N-Methyltryptophan + H2O + O2 → Formaldehyde + Hydrogen peroxide + L-Tryptophan | cytosol | 1.5.3.2 | solA | -
PGCD: Phosphoglycerate dehydrogenase | 3-Phospho-D-glycerate + NAD+ → 3-Phosphohydroxypyruvate + H+ + NADH | cytosol | 1.1.1.95 | serA | -
PSERT: Phosphoserine transaminase | 3-Phosphohydroxypyruvate + L-Glutamate → 2-Oxoglutarate + O-Phospho-L-serine | cytosol | 2.6.1.52 | serC | -
PSP_L: Phosphoserine phosphatase (L-serine) | H2O + O-Phospho-L-serine → Phosphate + L-Serine | cytosol | 3.1.3.3 | serB | -
GHMT2r: Glycine hydroxymethyltransferase, reversible | L-Serine + 5,6,7,8-Tetrahydrofolate ⇌ Glycine + H2O + 5,10-Methylenetetrahydrofolate | cytosol | 2.1.2.1 | glyA | -
GLYAT: Glycine C-acetyltransferase | Acetyl-CoA + Glycine ⇌ L-2-Amino-3-oxobutanoate + CoA | cytosol | 2.3.1.29, 2.3.1.37 | kbl | -
SERD_L: L-serine deaminase | L-Serine → Ammonium + Pyruvate | cytosol | 4.3.1.15, 4.3.1.17, 4.3.1.19 | tdcG or sdaA or sdaB or tnaA | -
PSP_Lpp: Phospho-L-serine phosphatase (periplasmic) | H2O + O-Phospho-L-serine → Phosphate + L-Serine | periplasm | 3.1.3.3 | aphA | -
SARCOX: Sarcosine oxidase | H2O + O2 + Sarcosine → Formaldehyde + Glycine + Hydrogen peroxide | cytosol | 1.5.3.1 | solA | -
SERD_D: D-serine deaminase | D-Serine → Ammonium + Pyruvate | cytosol | 4.3.1.18 | dsdA | -
THRD: L-threonine dehydrogenase | NAD+ + L-Threonine → L-2-Amino-3-oxobutanoate + H+ + NADH | cytosol | 1.1.1.103 | tdh | -